Clostridium_sp_M62 (aitorres2/Analysis-of-Metabolic-Interactions-in-a-Synthetic-Consortium-Including-Butyrogenic-Gut-Microbes): 6-gingerol analog biosynthesis (engineered)
Organism: an organism or community that the file does not name
38 reactions and 1 gene.

- ATP + CoA + Butyrate -> PPi + H+ + AMP + Butyryl-CoA in the cytosol. Butanoate:CoA ligase (AMP-forming) (EC 6.2.1.3), no gene assigned.
- ATP + CoA + Palmitate -> PPi + H+ + AMP + Palmitoyl-CoA in the cytosol. Palmitate:CoA ligase (AMP-forming) (EC 6.2.1.3), no gene assigned.
- O2 + Palmitoyl-CoA -> H2O2 + (2E)-Hexadecenoyl-CoA in the cytosol. acyl-CoA oxidase (hexadecanoyl-CoA), peroxisomal (EC 1.3.3.6), encoded by contig_26_28215_27127.
- ATP + CoA + fa1 -> PPi + AMP + fa1coa in the cytosol. FACOAL140(ISO) (EC 6.2.1.3), no gene assigned.
- ATP + CoA + fa4 -> PPi + AMP + fa4coa in the cytosol. FACOAL150(anteiso) (EC 6.2.1.3), no gene assigned.
- ATP + CoA + fa3 -> PPi + AMP + fa3coa in the cytosol. FACOAL150(ISO) (EC 6.2.1.3), no gene assigned.
- ATP + CoA + fa6 -> PPi + AMP + fa6coa in the cytosol. FACOAL160(ISO) (EC 6.2.1.3), no gene assigned.
- ATP + CoA + fa12 -> PPi + AMP + fa12coa in the cytosol. FACOAL170(anteiso) (EC 6.2.1.3), no gene assigned.
- ATP + CoA + fa11 -> PPi + AMP + fa11coa in the cytosol. FACOAL170(ISO) (EC 6.2.1.3), no gene assigned.
- ATP + CoA + Myristic acid -> PPi + H+ + AMP + Myristoyl-CoA in the cytosol. acyl-coenzyme A ligase (EC 6.2.1.3), no gene assigned.
- O2 + Myristoyl-CoA -> H2O2 + (2E)-Tetradecenoyl-CoA in the cytosol. acyl-CoA oxidase (EC 1.3.3.6), encoded by contig_26_28215_27127.
- ATP [cytosol] + CoA [cytosol] + H+ [extracellular space] + Decanoate [extracellular space] -> PPi [cytosol] + 2 H+ [cytosol] + AMP [cytosol] + Decanoyl-CoA [cytosol]. fatty-acid-CoA ligase (decanoate transport via vectoral Co-A coupling) (EC 6.2.1.3), no gene assigned.
- O2 + Decanoyl-CoA -> H2O2 + (2E)-Decenoyl-CoA in the cytosol. acyl-CoA oxidase (decanoyl-CoA), peroxisomal (EC 1.3.3.6), encoded by contig_26_28215_27127.
- ATP [cytosol] + CoA [cytosol] + H+ [extracellular space] + ddca [extracellular space] -> PPi [cytosol] + 2 H+ [cytosol] + AMP [cytosol] + Lauroyl-CoA [cytosol]. fatty-acid-CoA ligase (dodecanoate transport via vectoral Co-A coupling) (EC 6.2.1.3), no gene assigned.
- O2 + Lauroyl-CoA -> H2O2 + (2E)-Dodecenoyl-CoA in the cytosol. acyl-CoA oxidase (dodecanoyl-CoA), peroxisomal (EC 1.3.3.6), encoded by contig_26_28215_27127.
- ATP [cytosol] + CoA [cytosol] + H+ [extracellular space] + Myristic acid [extracellular space] -> PPi [cytosol] + 2 H+ [cytosol] + AMP [cytosol] + Myristoyl-CoA [cytosol]. fatty-acid-CoA ligase (tetradecanoate transport via vectoral Co-A coupling) (EC 6.2.1.3), no gene assigned.
- ATP [cytosol] + CoA [cytosol] + H+ [extracellular space] + tetradecenoate [extracellular space] -> PPi [cytosol] + H+ [cytosol] + AMP [cytosol] + Tetradecenoyl-CoA [cytosol]. fatty-acid-CoA ligase (tetradecenoate transport via vectoral Co-A coupling) (EC 6.2.1.3), no gene assigned.
- ATP [cytosol] + CoA [cytosol] + H+ [extracellular space] + Palmitate [extracellular space] -> PPi [cytosol] + 2 H+ [cytosol] + AMP [cytosol] + Palmitoyl-CoA [cytosol]. fatty-acid-CoA ligase (hexadecanoate transport via vectoral Co-A coupling) (EC 6.2.1.3), no gene assigned.
- ATP [cytosol] + CoA [cytosol] + H+ [extracellular space] + hexadecenoate [extracellular space] -> PPi [cytosol] + H+ [cytosol] + AMP [cytosol] + Hexadecenoyl-CoA [cytosol]. fatty-acid-CoA ligase (hexadecenoate transport via vectoral Co-A coupling) (EC 6.2.1.3), no gene assigned.
- ATP [cytosol] + CoA [cytosol] + H+ [extracellular space] + ocdca [extracellular space] -> PPi [cytosol] + 2 H+ [cytosol] + AMP [cytosol] + strcoa [cytosol]. fatty-acid-CoA ligase (octadecanoate transport via vectoral Co-A coupling) (EC 6.2.1.3), no gene assigned.
- H+ + O2 + strcoa -> H2O2 + (2E)-Octadecenoyl-CoA in the cytosol. acyl-CoA oxidase (octadecanoyl-CoA), peroxisomal (EC 1.3.3.6), encoded by contig_26_28215_27127.
- ATP [cytosol] + CoA [cytosol] + H+ [extracellular space] + octadecenoate [extracellular space] -> PPi [cytosol] + H+ [cytosol] + AMP [cytosol] + Octadecenoyl-CoA [cytosol]. fatty-acid-CoA ligase (octadecenoate transport via vectoral Co-A coupling) (EC 6.2.1.3), no gene assigned.
- ATP [cytosol] + CoA [cytosol] + H+ [extracellular space] + Hexanoate [extracellular space] -> PPi [cytosol] + 2 H+ [cytosol] + AMP [cytosol] + Hexanoyl-CoA [cytosol]. fatty-acid-CoA ligase (hexanoate transport via vectoral Co-A coupling) (EC 6.2.1.3), no gene assigned.
- ATP [cytosol] + CoA [cytosol] + H+ [extracellular space] + octanoate [extracellular space] -> PPi [cytosol] + 2 H+ [cytosol] + AMP [cytosol] + Octanoyl-CoA [cytosol]. fatty-acid-CoA ligase (octanoate transport via vectoral Co-A coupling) (EC 6.2.1.3), no gene assigned.
- ATP + CoA + octanoate -> PPi + H+ + AMP + Octanoyl-CoA in the cytosol. octanoyl-CoA ligase (EC 6.2.1.3), no gene assigned.
- ATP + CoA + octadecynoate -> PPi + AMP + Octadecynoyl-CoA in the cytosol. fatty-acid--CoA ligase (octadecynoate) (EC 6.2.1.3), no gene assigned.
- ATP + CoA + ocdca -> PPi + H+ + AMP + strcoa in the cytosol. acyl-coenzyme A ligase (EC 6.2.1.3), no gene assigned.
- ATP + CoA + ddca -> PPi + H+ + AMP + Lauroyl-CoA in the cytosol. acyl-coenzyme A ligase (EC 6.2.1.3), no gene assigned.
- ATP + CoA + Decanoate -> PPi + H+ + AMP + Decanoyl-CoA in the cytosol. fatty-acid--CoA ligase (decanoate), peroxisomal (EC 6.2.1.3), no gene assigned.
- ATP + CoA + Fatty acid (Iso-C16:1) <-> PPi + H+ + AMP + Iso-C16:1 CoA in the cytosol. fatty-acid--CoA ligase (Iso-C16:1) (EC 6.2.1.3), no gene assigned.
- ATP + CoA + Fatty acid (Anteiso-C17:1) <-> PPi + H+ + AMP + Anteiso-C17:1 CoA in the cytosol. fatty-acid--CoA ligase (anteiso-C17:1) (EC 6.2.1.3), no gene assigned.
- ATP + CoA + Fatty acid (Iso-C17:1) <-> PPi + H+ + AMP + Iso-C17:1 CoA in the cytosol. fatty-acid--CoA ligase (Iso-C17:1) (EC 6.2.1.3), no gene assigned.
- ATP + CoA + fa1 -> PPi + AMP + Iso-C14:0 CoA in the cytosol. fatty-acid--CoA ligase (Iso-C14:0) (EC 6.2.1.3), no gene assigned.
- ATP + CoA + fa4 -> PPi + AMP + Anteiso-C15:0 CoA in the cytosol. fatty-acid--CoA ligase (anteiso-C15:0) (EC 6.2.1.3), no gene assigned.
- ATP + CoA + fa3 -> PPi + AMP + Iso-C15:0 CoA in the cytosol. fatty-acid--CoA ligase (Iso-C15:0) (EC 6.2.1.3), no gene assigned.
- ATP + CoA + fa6 -> PPi + AMP + Iso-C16:0 CoA in the cytosol. fatty-acid--CoA ligase (Iso-C16:0) (EC 6.2.1.3), no gene assigned.
- ATP + CoA + fa11 -> PPi + AMP + Iso-C17:0 CoA in the cytosol. fatty-acid--CoA ligase (Iso-C17:0) (EC 6.2.1.3), no gene assigned.
- ATP + CoA + Oleate -> PPi + H+ + AMP + cis-octadec-9-enoyl-coa in the cytosol. acyl coa transferase (c18:1(c9)) (EC 6.2.1.3), no gene assigned.